A KEGG organism pathway
Organism: Acinetobacter sp. P1332 (Prokaryotes > Bacteria > other Gammaproteobacteria > Acinetobacter)
The steps and any description are KEGG's general ones. This genome's genes are matched to them by orthology.
Only part of this genome's gene assignments is listed here.

## Genes
- pnp (ACFN7Z_15680): polyribonucleotide nucleotidyltransferase [K00962; EC 2.7.7.8]
- ruvC (ACFN7Z_07230): crossover junction endodeoxyribonuclease RuvC [K01159; EC 3.1.21.10]
- dnaB (ACFN7Z_05975): replicative DNA helicase [K02314; EC 5.6.2.3]
- polA (ACFN7Z_14385): DNA polymerase I [K02335; EC 2.7.7.7]
- dnaE (ACFN7Z_05860): DNA polymerase III subunit alpha [K02337; EC 2.7.7.7]
- dnaN (ACFN7Z_00010): DNA polymerase III subunit beta [K02338; EC 2.7.7.7]
- dnaX (ACFN7Z_07715): DNA polymerase III subunit gamma/tau [K02343; EC 2.7.7.7]
- ssb (ACFN7Z_00870): single-strand DNA-binding protein [K03111]
- recA (ACFN7Z_06725): recombination protein RecA [K03553]
- recD (ACFN7Z_15695): exodeoxyribonuclease V alpha subunit [K03581; EC 3.1.11.5]
- recO (ACFN7Z_10240): DNA repair protein RecO (recombination protein O) [K03584]
- recF (ACFN7Z_00015): DNA replication and repair protein RecF [K03629]
- recN (ACFN7Z_15885): DNA repair protein RecN (Recombination protein N) [K03631]
- recG (ACFN7Z_01880): ATP-dependent DNA helicase RecG [K03655; EC 5.6.2.4]
- recJ (ACFN7Z_00720): single-stranded-DNA-specific exonuclease [K07462; EC 3.1.-.-]

The pathway described above: Homologous recombination - Acinetobacter sp. P1332
KEGG pathway acpz03440
Class: Genetic Information Processing > Replication and repair

Homologous recombination (HR) is essential for the accurate repair of DNA double-strand breaks (DSBs), potentially lethal lesions. HR takes place in the late S-G2 phase of the cell cycle and involves the generation of a single-stranded region of DNA, followed by strand invasion, formation of a Holliday junction, DNA synthesis using the intact strand as a template, branch migration and resolution. It is investigated that RecA/Rad51 family proteins play a central role. The breast cancer susceptibility protein Brca2 and the RecQ helicase BLM (Bloom syndrome mutated) are tumor suppressors that maintain genome integrity, at least in part, through HR.
